adlupulone and adhumulone biosynthesis in Serinicoccus marinus
Subsystem of Serinicoccus-marinus (paromita98/RECONSTRUCTION-OF-GENOME-SCALE-METABOLIC-MODEL), a genome-scale metabolic model of Serinicoccus marinus. It holds 3 reactions and 2 genes.

reaction | equation | compartment | EC | gene rule | PMID
rxn00175_c0: Acetate:CoA ligase (AMP-forming) | ATP + CoA + Acetate → PPi + H+ + AMP + Acetyl-CoA | cytosol | 6.2.1.1 | NZ_CP043808_1_2086134_2084263 or NZ_CP043808_1_3177693_3175987 | -
rxn00226_c0: ATP:acetate adenylyltransferase | ATP + Acetate → PPi + Acetyl adenylate | cytosol | 6.2.1.1 | NZ_CP043808_1_2086134_2084263 or NZ_CP043808_1_3177693_3175987 | -
rxn00176_c0: acetyl adenylate:CoA acetyltransferase | CoA + Acetyl adenylate → H+ + AMP + Acetyl-CoA | cytosol | 6.2.1.1 | NZ_CP043808_1_2086134_2084263 or NZ_CP043808_1_3177693_3175987 | -

Genes: NZ_CP043808_1_2086134_2084263, NZ_CP043808_1_3177693_3175987